Valine, leucine, and isoleucine metabolism in Yersinia pseudotuberculosis IP 32953
Subsystem of AGORA2 Yersinia pseudotuberculosis IP 32953, a genome-scale metabolic model of Yersinia pseudotuberculosis IP 32953, version 2.01. It holds 34 reactions and 43 genes.

1. acyl-CoA dehydrogenase (Isobutiryl-CoA) (ACOADH2), EC 1.3.8.1
   2 isobutyryl-CoA(4-) + O2 => 2 2-Methylprop-2-enoyl-CoA + 2 H2O  (cytosol)
   Genes: BZ17_RS22075 or BZ17_RS10730

2. (2S)-alpha-Leucine 2,3-aminomutase (ALAM)
   L-leucine <=> (3R)-beta-Leucine  (cytosol)
   Genes: menF [WP_011192657.1] or BZ17_RS21350

3. dihydroxy-acid dehydratase (2,3-dihydroxy-3-methylbutanoate) (DHAD1), EC 4.2.1.9
   (R)-2,3-Dihydroxy-3-methylbutanoate => 3-methyl-2-oxobutanoate + H2O  (cytosol)
   Genes: 273123.1.291.peg

4. 3-methyl-2-oxobutanoate synthase (3MOBS), EC 2.3.3.13, 4.1.3.12
   3-Carboxy-3-hydroxy-4-methylpentanoate + CoA + H+ <=> 3-methyl-2-oxobutanoate + Acetyl-CoA + H2O  (cytosol)
   Genes: 273123.1.894.peg

5. Valine Transaminase (VALTA), EC 2.6.1.42, 2.6.1.6
   2-Oxoglutarate + L-valine <=> 3-methyl-2-oxobutanoate + L-glutamate  (cytosol)
   Genes: 273123.1.290_18.peg

6. Valine-pyruvate aminotransferase, reversible (VPAMTr), EC 2.6.1.66
   Pyruvate + L-valine <=> 3-methyl-2-oxobutanoate + L-alanine  (cytosol)
   Genes: 273123.1.4674.peg

7. Isoleucine Transaminase (ILETA), EC 2.6.1.42
   2-Oxoglutarate + L-isoleucine <=> 3-methyl-2-oxopentanoate + L-glutamate  (cytosol)
   Genes: 273123.1.290_18.peg

8. 2-oxoisovalerate dehydrogenase (acylating; 3-methyl-2-oxopentanoate) (OIVD3), EC 1.2.1.25
   3-methyl-2-oxopentanoate + CoA + NAD+ => 2-methylbutanoyl-CoA(4-) + CO2 + NADH  (cytosol)

9. (S)-2-methylbutanoyl-CoA:oxygen 2,3-oxidoreductase (ACOAD20), EC 1.3.8.1
   2 2-methylbutanoyl-CoA(4-) + O2 => 2 2-methylcrotonoyl-CoA(4-) + 2 H2O  (cytosol)
   Genes: BZ17_RS08980 or (BZ17_RS10730 or BZ17_RS22075)

10. Leucine Transaminase (LEUTA), EC 2.6.1.42, 2.6.1.6, 2.6.1.67
   2-Oxoglutarate + L-leucine <=> 4-methyl-2-oxopentanoate + L-glutamate  (cytosol)
   Genes: 273123.1.290_18.peg

11. 2-oxoisovalerate dehydrogenase (acylating; 4-methyl-2-oxopentaoate) (OIVD1r), EC 1.2.1.25
   4-methyl-2-oxopentanoate + CoA + NAD+ <=> CO2 + Isovaleryl-CoA + NADH  (cytosol)

12. 3-Methylbutanoyl-CoA:(acceptor) 2,3-oxidoreductase (ACOAD8), EC 1.3.8.4
   FAD + Isovaleryl-CoA <=> 3-methylbut-2-enoyl-CoA(4-) + FADH2  (cytosol)
   Genes: EL213_RS18515 [WP_032466990.1]

13. 3 hydroxyisobutyrate dehydrogenase (HIBD), EC 1.1.1.31
   3-hydroxy-2-methylpropanoate + NAD+ => 2-methyl-3-oxopropanoate + H+ + NADH  (cytosol)
   Genes: BZ17_RS15900 or (BZ17_RS20955 or BZ17_RS12340) or BZ17_RS15900

14. methylmalonate-semialdehyde dehydrogenase (MMSAD1), EC 1.2.1.27
   2-methyl-3-oxopropanoate + CoA + NAD+ => CO2 + NADH + Propanoyl-CoA  (cytosol)
   Genes: BZ17_RS07985

15. (2R,3S)-3-methylmalate:NAD+ oxidoreductase (IPMD2)
   D-erythro-3-Methylmalate + NAD+ => 2-Oxobutanoate + CO2 + NADH  (cytosol)
   Genes: 273123.1.893.peg

16. (S)-2-Aceto-2-hydroxybutanoate pyruvate-lyase (carboxylating) (ACHBPL), EC 2.2.1.6
   2-Oxobutanoate + Hydroxy ethyl Thiamin diphosphate <=> (S)-2-Aceto-2-hydroxybutanoate + Thiamine diphosphate  (cytosol)
   Genes: 273123.1.2714_6.peg or 273123.1.2715_7.peg or 273123.1.288_6.peg or 273123.1.289_7.peg or 273123.1.898_6.peg or 273123.1.899_7.peg

17. (S)-2-Aceto-2-hydroxybutanoate isomerase (2AHBUTI), EC 1.1.1.86, 5.4.99.3
   (S)-2-Aceto-2-hydroxybutanoate <=> (R)-3-Hydroxy-3-methyl-2-oxopentanoate  (cytosol)
   Genes: (BZ17_RS13005 or ilvC [WP_011191486.1]) or (ilvC [WP_011191486.1] or BZ17_RS13005)

18. (R)-2,3-Dihydroxy-3-methylpentanoate:NADP+ oxidoreductase (23DHMPO), EC 1.1.1.86
   (R)-2,3-Dihydroxy-3-methylpentanoate + NADP+ <=> (R)-3-Hydroxy-3-methyl-2-oxopentanoate + H+ + NADPH  (cytosol)
   Genes: (ilvC [WP_011191486.1] or BZ17_RS13005) or (BZ17_RS13005 or ilvC [WP_011191486.1])

19. ketol-acid reductoisomerase (2-Acetolactate) (KARA2), EC 1.1.1.86
   (S)-2-Aceto-2-hydroxybutanoate + H+ + NADPH <=> (R)-2,3-Dihydroxy-3-methylpentanoate + NADP+  (cytosol)
   Genes: 273123.1.299.peg

20. Dihydroxy-acid dehydratase (2,3-dihydroxy-3-methylpentanoate) (DHAD2), EC 4.2.1.9
   (R)-2,3-Dihydroxy-3-methylpentanoate => 3-methyl-2-oxopentanoate + H2O  (cytosol)
   Genes: 273123.1.291.peg

21. pyruvatethiamin diphosphate acetaldehydetransferase (ACLS_a), EC 2.2.1.6
   H+ + Pyruvate + Thiamine diphosphate => CO2 + Hydroxy ethyl Thiamin diphosphate  (cytosol)
   Genes: ((ilvN [WP_002210448.1] or BZ17_RS13055 or BZ17_RS10100 or BZ17_RS01805) and (BZ17_RS01810 or BZ17_RS10105 or BZ17_RS13060)) or BZ17_RS09900 or ilvB [WP_011192500.1]

22. 2-Acetolactate pyruvate-lyase (carboxylating) (ACLS_b), EC 2.2.1.6
   (S)-2-Acetolactate + Thiamine diphosphate <=> Hydroxy ethyl Thiamin diphosphate + Pyruvate  (cytosol)
   Genes: 273123.1.2714_6.peg or 273123.1.2715_7.peg or 273123.1.288_6.peg or 273123.1.289_7.peg or 273123.1.898_6.peg or 273123.1.899_7.peg

23. acetolactate synthase (ACLS), EC 2.2.1.6
   H+ + 2 Pyruvate => (S)-2-Acetolactate + CO2  (cytosol)
   Genes: ilvB [WP_011192500.1]

24. (S)-2-Acetolactate isomerase (ALACI), EC 5.4.99.3, 1.1.1.86
   (S)-2-Acetolactate <=> 2-Oxo-3-hydroxyisovalerate  (cytosol)
   Genes: 273123.1.299.peg

25. ketol-acid reductoisomerase (2,3-dihydroxy-3-methylbutanoate) (KARA3), EC 1.1.1.86
   (R)-2,3-Dihydroxy-3-methylbutanoate + NADP+ <=> 2-Oxo-3-hydroxyisovalerate + H+ + NADPH  (cytosol)
   Genes: 273123.1.299.peg

26. ketol-acid reductoisomerase (2,3-dihydroxy-3-methylbutanoate) (KARA1), EC 1.1.1.86
   (R)-2,3-Dihydroxy-3-methylbutanoate + NADP+ <=> (S)-2-Acetolactate + H+ + NADPH  (cytosol)
   Genes: 273123.1.299.peg

27. Lipoamide synthase (LPAMS), EC 1.2.4.1
   S-Acetyldihydrolipoamide + Thiamine diphosphate => Hydroxy ethyl Thiamin diphosphate + lipoamide  (cytosol)
   Genes: BZ17_RS09900

28. 3-isopropylmalate dehydrogenase (EC 1.1.1.85) (IPMDr)
   3-Carboxy-2-hydroxy-4-methylpentanoate + NAD+ <=> 3-Carboxy-4-methyl-2-oxopentanoate + H+ + NADH  (cytosol)
   Genes: 273123.1.893.peg

29. 2-Oxo-4-methyl-3-carboxypentanoate decarboxylation (OMCDC), EC 1.1.1.85
   3-Carboxy-4-methyl-2-oxopentanoate + H+ => 4-methyl-2-oxopentanoate + CO2  (cytosol)

30. 3-isopropylmalate dehydratase (IPPMIa), EC 4.2.1.33
   3-Carboxy-2-hydroxy-4-methylpentanoate <=> 2-Isopropylmaleate + H2O  (cytosol)
   Genes: 273123.1.891_16.peg or 273123.1.892_15.peg

31. 2-isopropylmalate hydratase (IPPMIb), EC 4.2.1.33
   2-Isopropylmaleate + H2O <=> 3-Carboxy-3-hydroxy-4-methylpentanoate  (cytosol)
   Genes: 273123.1.891_16.peg or 273123.1.892_15.peg

32. 2-Methylacetyl-CoA thiolase (MACCOAT), EC 2.3.1.16
   2-methylacetoacetyl-CoA(4-) + CoA => Acetyl-CoA + Propanoyl-CoA  (cytosol)
   Genes: fadI [WP_002209704.1] or BZ17_RS12345 or fadA [WP_002211545.1] or BZ17_RS20950

33. (2R,3S)-2-methylmalyl-CoA hydro-lyase (2-methylfumaryl-CoA-forming) (MMCOAHL)
   L-erythro-3-Methylmalyl-CoA <=> H2O + H+ + Mesaconyl-CoA  (cytosol)
   Genes: EL213_RS12600 [WP_002213026.1] or BZ17_RS12340 or EL213_RS12595 [WP_002213025.1] or BZ17_RS05750 or BZ17_RS20955 or BZ17_RS05755

34. methylmalonate-semialdehyde dehydrogenase (malonic semialdehyde) (MMSAD3), EC 1.2.1.27
   CoA + 3-oxopropanoate + NAD+ => Acetyl-CoA + CO2 + NADH  (cytosol)
   Genes: BZ17_RS07985

Genes: ilvC, BZ17_RS13005, 273123.1.894.peg, 273123.1.2714_6.peg, 273123.1.2715_7.peg, 273123.1.288_6.peg, 273123.1.289_7.peg, 273123.1.898_6.peg, 273123.1.899_7.peg, ilvB, ilvN, BZ17_RS13055, BZ17_RS10100, BZ17_RS01805, BZ17_RS01810, BZ17_RS10105, BZ17_RS13060, BZ17_RS09900, BZ17_RS08980, BZ17_RS10730, BZ17_RS22075, EL213_RS18515, 273123.1.299.peg, menF, BZ17_RS21350, 273123.1.291.peg, BZ17_RS15900, BZ17_RS20955, BZ17_RS12340, 273123.1.290_18.peg, 273123.1.893.peg, 273123.1.891_16.peg, 273123.1.892_15.peg, fadI, BZ17_RS12345, fadA, BZ17_RS20950, EL213_RS12600, EL213_RS12595, BZ17_RS05750, BZ17_RS05755, BZ17_RS07985, 273123.1.4674.peg